UMP biosynthesis II in Phenylobacterium zucineum
Subsystem of Phenylobacterium-zucineum (paromita98/RECONSTRUCTION-OF-GENOME-SCALE-METABOLIC-MODEL), a genome-scale metabolic model of Phenylobacterium zucineum. It holds 8 reactions and 6 genes.

- H2O + 2 ATP + L-Glutamine + H2CO3 => 2 H+ + 2 ADP + Phosphate + L-Glutamate + Carbamoylphosphate in the cytosol. hydrogen-carbonate:L-glutamine amido-ligase (ADP-forming, carbamate-phosphorylating) (EC 6.3.5.5, 2.7.2.9), encoded by NC_011144_1_2967479_2966340 and NC_011144_1_2974648_2977842.
- Carbamoylphosphate + L-Aspartate <=> H+ + Phosphate + N-Carbamoyl-L-aspartate in the cytosol. Carbamoyl-phosphate:L-aspartate carbamoyltransferase (EC 2.1.3.2), no gene assigned.
- H2O + S-Dihydroorotate <=> H+ + N-Carbamoyl-L-aspartate in the cytosol. (S)-Dihydroorotate amidohydrolase (EC 3.5.2.3), encoded by NC_011144_1_1500351_1499077.
- NH3 + 2 ATP + H2CO3 => 2 H+ + 2 ADP + Phosphate + Carbamoylphosphate in the cytosol. rxn07456 (EC 6.3.5.5, 2.7.2.9), encoded by NC_011144_1_2967479_2966340 and NC_011144_1_2974648_2977842.
- S-Dihydroorotate + Ubiquinone-8 => Orotate + Ubiquinol-8 in the cytosol. (S)-dihydroorotate:quinone oxidoreductase (EC 1.3.5.2), encoded by NC_011144_1_446922_447923.
- PRPP + Orotate => H+ + PPi + Orotidylic acid in the cytosol. Orotidine-5'-phosphate:diphosphate phospho-alpha-D-ribosyl-transferase (EC 2.4.2.10), encoded by NC_011144_1_2104045_2103470.
- H+ + Orotidylic acid => CO2 + UMP in the cytosol. orotidine-5'-phosphate carboxy-lyase (UMP-forming) (EC 4.1.1.23), encoded by NC_011144_1_44015_44644.
- PRPP + 5-FU => PPi + 5-Fluorouridine monophosphate in the cytosol. 5-fluorouridine monophosphate:diphosphate phospho-alpha-D-ribosyl-transferase (EC 2.4.2.10), encoded by NC_011144_1_2104045_2103470.

Genes: NC_011144_1_2967479_2966340, NC_011144_1_2974648_2977842, NC_011144_1_44015_44644, NC_011144_1_2104045_2103470, NC_011144_1_1500351_1499077, NC_011144_1_446922_447923